Lysine biosynthesis in Olsenella uli DSM 7084
Subsystem of . (ModelSEED/MicrobiomeNotebooks), a genome-scale metabolic model of Olsenella uli DSM 7084. It holds 7 reactions and 7 genes.
The model file names no subsystems; reactions are grouped by the subsystem or pathway that their identifiers have in BiGG, VMH, KEGG or MetaCyc, so a group may be only a fragment of its pathway.

1. UDP-N-acetylmuramoyl-L-alanyl-D-glutamate:(L)-meso-2,6-diaminoheptanedioate gamma-ligase (ADP-forming), EC 6.3.2.13
   ATP + meso-2,6-Diaminopimelate + UDP-N-acetylmuramoyl-L-alanyl-D-glutamate -> ADP + Phosphate + H+ + UDP-N-acetylmuramoyl-L-alanyl-D-gamma-glutamyl-meso-2-6-diaminopimelate  (cytosol)
   Genes: JJBAFO_04545

2. UDP-N-acetylmuramoyl-L-alanyl-D-glutamyl-meso-2,6-diaminoheptanedioate:D-alanyl-D-alanine ligase(ADP-forming), EC 6.3.2.10, 6.3.2.15
   ATP + Ala-Ala + UDP-N-acetylmuramoyl-L-alanyl-D-gamma-glutamyl-meso-2-6-diaminopimelate -> ADP + Phosphate + H+ + UDP-N-acetylmuramoyl-L-alanyl-D-glutamyl-6-carboxy-L-lysyl-D-alanyl- D-alanine  (cytosol)
   Genes: JJBAFO_07485

3. meso-2,6-diaminoheptanedioate carboxy-lyase (L-lysine-forming), EC 4.1.1.20
   H+ + meso-2,6-Diaminopimelate -> CO2 + L-Lysine  (cytosol)
   Genes: JJBAFO_01410

4. N-Succinyl-LL-2,6-diaminoheptanedioate amidohydrolase, EC 3.5.1.18
   H2O + N-Succinyl-L-2,6-diaminopimelate <-> Succinate + LL-2,6-Diaminopimelate  (cytosol)
   Genes: JJBAFO_00395 or JJBAFO_00405

5. L-aspartate-4-semialdehyde hydro-lyase [adding pyruvate and cyclizing; (2S,4S)-4-hydroxy-2,3,4,5-tetrahydrodipicolinate-forming], EC 4.3.3.7
   Pyruvate + L-Aspartate4-semialdehyde -> H2O + H+ + (2S,4S)-4-Hydroxy-2,3,4,5-tetrahydrodipicolinate  (cytosol)
   Genes: JJBAFO_06575 and JJBAFO_05950

6. rxn03012, EC 3.5.99.-
   L-2-Amino-6-oxopimelate -> H2O + H+ + tetrahydrodipicolinate  (cytosol)

7. L-2-Aminoadipate:2-oxoglutarate aminotransferase, EC 2.6.1.39
   2-Oxoadipate + L-Glutamate -> L-2-Aminoadipate + 2-Oxoglutarate  (cytosol)

Genes: JJBAFO_04545, JJBAFO_01410, JJBAFO_07485, JJBAFO_00395, JJBAFO_00405, JJBAFO_06575, JJBAFO_05950